Model Exported from COBRA Toolbox (jensenlab/BacterAI): Citrate cycle (TCA cycle)
Organism: an organism or community that the file does not name
5 reactions and 4 genes.
The model file names no subsystems; reactions are grouped by the subsystem or pathway that their identifiers have in BiGG, VMH, KEGG or MetaCyc, so a group may be only a fragment of its pathway.

1. Citrate oxaloacetate-lyase ((pro-3S)-CH2COO- -> acetyl-CoA), EC 2.3.3.1
   H2O + Acetyl-CoA + Oxaloacetate => CoA + H+ + Citrate  (cytosol)
   Genes: SMU_671

2. citrate hydro-lyase, EC 4.2.1.3
   Citrate <=> H2O + cis-Aconitate  (cytosol)
   Genes: SMU_670

3. isocitrate hydro-lyase, EC 4.2.1.3
   H2O + cis-Aconitate <=> Isocitrate  (cytosol)
   Genes: SMU_670

4. Succinate:ubiquinone oxidoreductase, EC 1.3.5.4
   Fumarate + FMNH2 <=> Succinate + FMN  (cytosol)
   Genes: SMU_180

5. Succinate:CoA ligase (ADP-forming), EC 6.2.1.5
   ATP + CoA + Succinate => ADP + Phosphate + Succinyl-CoA  (cytosol)
   Genes: SMU_Gap5